One subsystem of GCA_040096145.1 (dienerlab/2026_strain_course), a genome-scale metabolic model of an organism or community that the file does not name: 41 reactions and 4 genes.

- ATP + D-Fructose → H+ + ADP + D-fructose-6-phosphate in the cytosol. ATP:D-fructose 6-phosphotransferase (EC 2.7.1.1, 2.7.1.2), encoded by JBBMFH010000020_1_39 or JBBMFH010000025_1_5.
- D-Fructose + ITP → H+ + IDP + D-fructose-6-phosphate in the cytosol. ITP:D-fructose 6-phosphotransferase (EC 2.7.1.1, 2.7.1.2), encoded by JBBMFH010000025_1_5.
- D-Fructose + dATP → H+ + D-fructose-6-phosphate + dADP in the cytosol. dATP:D-fructose 6-phosphotransferase (EC 2.7.1.1, 2.7.1.2), encoded by JBBMFH010000025_1_5.
- ATP + D-Mannose → H+ + ADP + D-mannose-6-phosphate in the cytosol. ATP:D-mannose 6-phosphotransferase (EC 2.7.1.1, 2.7.1.2), encoded by JBBMFH010000025_1_5.
- ITP + D-Mannose → H+ + IDP + D-mannose-6-phosphate in the cytosol. ITP:D-mannose 6-phosphotransferase (EC 2.7.1.1, 2.7.1.2), encoded by JBBMFH010000025_1_5.
- dATP + D-Mannose → H+ + D-mannose-6-phosphate + dADP in the cytosol. dATP:D-mannose 6-phosphotransferase (EC 2.7.1.1, 2.7.1.2), encoded by JBBMFH010000025_1_5.
- ATP + GLUM → H+ + ADP + D-Glucosamine phosphate in the cytosol. ATP:D-glucosamine 6-phosphotransferase (EC 2.7.1.1, 2.7.1.2), encoded by JBBMFH010000025_1_5.
- ITP + GLUM → H+ + IDP + D-Glucosamine phosphate in the cytosol. ITP:D-glucosamine 6-phosphotransferase (EC 2.7.1.1, 2.7.1.2), encoded by JBBMFH010000025_1_5.
- dATP + GLUM → H+ + D-Glucosamine phosphate + dADP in the cytosol. dATP:D-glucosamine 6-phosphotransferase (EC 2.7.1.1, 2.7.1.2), encoded by JBBMFH010000025_1_5.
- Phosphate + TRHL → D-Glucose + beta-D-Glucose 1-phosphate in the cytosol. alpha,alpha-Trehalose:orthophosphate beta-D-glucosyltransferase (EC 2.4.1.64), encoded by JBBMFH010000017_1_75.
- D-Glucose + ATP → H+ + ADP + D-glucose-6-phosphate in the cytosol. ATP:D-glucose 6-phosphotransferase (EC 2.7.1.1, 2.7.1.2), encoded by JBBMFH010000025_1_5.
- D-Glucose + ITP → H+ + D-glucose-6-phosphate + IDP in the cytosol. ITP:D-glucose 6-phosphotransferase (EC 2.7.1.1, 2.7.1.2), encoded by JBBMFH010000025_1_5.
- D-Glucose + dATP → H+ + D-glucose-6-phosphate + dADP in the cytosol. dATP:D-glucose 6-phosphotransferase (EC 2.7.1.1, 2.7.1.2), encoded by JBBMFH010000025_1_5.
- beta-D-Glucose 1-phosphate ⇌ beta-D-Glucose 6-phosphate in the cytosol. beta-D-Glucose 1-phosphate 1,6-phosphomutase (EC 5.4.2.6), encoded by JBBMFH010000017_1_74.
- ATP + D-Hexose → ADP + D-Hexose 6-phosphate in the cytosol. ATP:D-hexose 6-phosphotransferase (EC 2.7.1.1, 2.7.1.2), encoded by JBBMFH010000025_1_5.
- ITP + D-Hexose → IDP + D-Hexose 6-phosphate in the cytosol. ITP:D-hexose 6-phosphotransferase (EC 2.7.1.1, 2.7.1.2), encoded by JBBMFH010000025_1_5.
- dATP + D-Hexose → dADP + D-Hexose 6-phosphate in the cytosol. dATP:D-hexose 6-phosphotransferase (EC 2.7.1.1, 2.7.1.2), encoded by JBBMFH010000025_1_5.
- ATP + Sorbitol → H+ + ADP + Sorbitol 6-phosphate in the cytosol. ATP:D-hexose 6-phosphotransferase (EC 2.7.1.1, 2.7.1.2), encoded by JBBMFH010000025_1_5.
- ITP + Sorbitol → H+ + IDP + Sorbitol 6-phosphate in the cytosol. ITP:D-hexose 6-phosphotransferase (EC 2.7.1.1, 2.7.1.2), encoded by JBBMFH010000025_1_5.
- dATP + Sorbitol → H+ + dADP + Sorbitol 6-phosphate in the cytosol. dATP:D-hexose 6-phosphotransferase (EC 2.7.1.1, 2.7.1.2), encoded by JBBMFH010000025_1_5.
- ATP + D-Fructose → H+ + ADP + 6-O-phosphonato-beta-D-fructofuranose in the cytosol. ATP:D-fructose 6-phosphotransferase (EC 2.7.1.1, 2.7.1.2), encoded by JBBMFH010000020_1_39 or JBBMFH010000025_1_5.
- D-Fructose + ITP → H+ + IDP + 6-O-phosphonato-beta-D-fructofuranose in the cytosol. ITP:D-fructose 6-phosphotransferase (EC 2.7.1.1, 2.7.1.2), encoded by JBBMFH010000025_1_5.
- D-Fructose + dATP → H+ + dADP + 6-O-phosphonato-beta-D-fructofuranose in the cytosol. dATP:D-fructose 6-phosphotransferase (EC 2.7.1.1, 2.7.1.2), encoded by JBBMFH010000025_1_5.
- ATP + ALPHA-D-MANNOSE → H+ + ADP + D-mannose-6-phosphate in the cytosol. ATP:D-mannose 6-phosphotransferase (EC 2.7.1.1, 2.7.1.2), encoded by JBBMFH010000025_1_5.
- ATP + beta-D-Mannose → H+ + ADP + D-mannose-6-phosphate in the cytosol. ATP:D-mannose 6-phosphotransferase (EC 2.7.1.1, 2.7.1.2), encoded by JBBMFH010000025_1_5.
- ITP + ALPHA-D-MANNOSE → H+ + IDP + D-mannose-6-phosphate in the cytosol. ITP:D-mannose 6-phosphotransferase (EC 2.7.1.1, 2.7.1.2), encoded by JBBMFH010000025_1_5.
- ITP + beta-D-Mannose → H+ + IDP + D-mannose-6-phosphate in the cytosol. ITP:D-mannose 6-phosphotransferase (EC 2.7.1.1, 2.7.1.2), encoded by JBBMFH010000025_1_5.
- dATP + ALPHA-D-MANNOSE → H+ + D-mannose-6-phosphate + dADP in the cytosol. dATP:D-mannose 6-phosphotransferase (EC 2.7.1.1, 2.7.1.2), encoded by JBBMFH010000025_1_5.
- dATP + beta-D-Mannose → H+ + D-mannose-6-phosphate + dADP in the cytosol. dATP:D-mannose 6-phosphotransferase (EC 2.7.1.1, 2.7.1.2), encoded by JBBMFH010000025_1_5.
- ATP + beta-D-Glucosamine → H+ + ADP + D-Glucosamine phosphate in the cytosol. ATP:D-glucosamine 6-phosphotransferase (EC 2.7.1.1, 2.7.1.2), encoded by JBBMFH010000025_1_5.
- ITP + beta-D-Glucosamine → H+ + IDP + D-Glucosamine phosphate in the cytosol. ITP:D-glucosamine 6-phosphotransferase (EC 2.7.1.1, 2.7.1.2), encoded by JBBMFH010000025_1_5.
- dATP + beta-D-Glucosamine → H+ + D-Glucosamine phosphate + dADP in the cytosol. dATP:D-glucosamine 6-phosphotransferase (EC 2.7.1.1, 2.7.1.2), encoded by JBBMFH010000025_1_5.
- Phosphate + TRHL → beta-D-Glucose + beta-D-Glucose 1-phosphate in the cytosol. alpha,alpha-Trehalose:orthophosphate beta-D-glucosyltransferase (EC 2.4.1.64), encoded by JBBMFH010000017_1_75.
- beta-D-Glucose + ATP → H+ + ADP + beta-D-Glucose 6-phosphate in the cytosol. ATP:beta-D-glucose 6-phosphotransferase (EC 2.7.1.1, 2.7.1.2), encoded by JBBMFH010000025_1_5.
- beta-D-Glucose + ITP → H+ + IDP + beta-D-Glucose 6-phosphate in the cytosol. ITP:D-glucose 6-phosphotransferase (EC 2.7.1.1, 2.7.1.2), encoded by JBBMFH010000025_1_5.
- beta-D-Glucose + dATP → H+ + dADP + beta-D-Glucose 6-phosphate in the cytosol. dATP:D-glucose 6-phosphotransferase (EC 2.7.1.1, 2.7.1.2), encoded by JBBMFH010000025_1_5.
- Phosphate + TRHL → beta-D-Glucose 1-phosphate + ALPHA-D-GLUCOSE in the cytosol. alpha,alpha-Trehalose:orthophosphate beta-D-glucosyltransferase (EC 2.4.1.64), encoded by JBBMFH010000017_1_75.
- ITP + ALPHA-D-GLUCOSE → H+ + IDP + 6-O-phosphonato-alpha-D-glucopyranose in the cytosol. ITP:D-glucose 6-phosphotransferase (EC 2.7.1.1, 2.7.1.2), encoded by JBBMFH010000025_1_5.
- dATP + ALPHA-D-GLUCOSE → H+ + dADP + 6-O-phosphonato-alpha-D-glucopyranose in the cytosol. dATP:D-glucose 6-phosphotransferase (EC 2.7.1.1, 2.7.1.2), encoded by JBBMFH010000025_1_5.
- ATP + ALPHA-D-GLUCOSE → H+ + ADP + 6-O-phosphonato-alpha-D-glucopyranose in the cytosol. ATP:alpha-D-glucose 6-phosphotransferase (EC 2.7.1.1, 2.7.1.2), encoded by JBBMFH010000025_1_5.
- ATP + FRUCTOSE → H+ + ADP + 6-O-phosphonato-beta-D-fructofuranose in the cytosol. ATP:D-fructose 6-phosphotransferase (EC 2.7.1.1, 2.7.1.2), encoded by JBBMFH010000020_1_39 or JBBMFH010000025_1_5.

Subsystem: trehalose degradation IV